One subsystem of HeartModel (csbl/Jenior_RIPTiDe_2020), a genome-scale metabolic model of Homo sapiens: 49 reactions and 88 genes.

1. RCR10371
   5-oxo-(6E)-12-epi-LTB4 <=> 5-oxo-12-HETE  (cytosol)

2. RCR10373
   10,11-dihydro-12-epi-LTB4 <=> 10,11-dihydro-LTB4  (cytosol)

3. RCR10630
   20-dihydroxy-LTB4 <=> 20-oxo-LTB4 + H2O  (endoplasmic reticulum)

4. RCR14502, EC 1.1.1.1
   20-OH-LTB4 + NAD+ <=> 20-oxo-LTB4 + H+ + NADH  (endoplasmic reticulum)
   Genes: ADH5 or ADH7 or ADHFE1 or ADH6 or ADH4 or ADH1B or ADH1C or ADH1A

5. RCR14503, EC 1.2.1.3
   20-COOH-LTB4 + H+ + NADH <=> 20-oxo-LTB4 + H2O + NAD+  (endoplasmic reticulum)
   Genes: ALDH2 or ALDH9A1 or ALDH3A2 or ALDH7A1 or ALDH1B1

6. RCR10631
   5-oxo-6-trans-LTB4 + H+ + NADPH <=> 6,7-dihydro-5-oxo-LTB4 + NADP+  (mitochondrion)
   Genes: CYP1A1 or CYP1A2 or CYP1B1 or CYP2E1 or CYP2U1 or CYP4X1 or CYP4B1 or CYP2F1 or CYP2S1 or CYP2J2 or CYP19A1 or CYP2A7 or CYP4F12 or CYP4F11 or CYP2A13 or CYP2B6 or CYP2C8 or CYP2C18 or CYP2A6 or CYP2D6 or CYP3A4 or CYP3A7-CYP3A51P or LOC101929829 or CYP4F8 or CYP3A7 or CYP2C9 or CYP3A5 or CYP4Z1 or CYP3A43

7. RCR12221, EC 6.2.1.3
   5-oxo-12(R)-hydroxy-eicosa-(8E,10E,14Z)-trienoyl-CoA + AMP + PPi <=> 6,7-dihydro-5-oxo-LTB4 + ATP + CoA  (mitochondrion)
   Genes: ACSL1 or ACSL4 or ACSBG1 or ACSL5 or ACSL6 or ACSBG2 or SLC27A2 or ACSL3 or MEIKIN

8. RCR10632
   5-oxo-6-trans-LTB4 + H+ + NADPH <=> 6,7-dihydro-5-oxo-LTB4 + NADP+  (compartment p)
   Genes: CYP1A1 or CYP1A2 or CYP1B1 or CYP2E1 or CYP2U1 or CYP4X1 or CYP4B1 or CYP2F1 or CYP2S1 or CYP2J2 or CYP19A1 or CYP2A7 or CYP4F12 or CYP4F11 or CYP2A13 or CYP2B6 or CYP2C8 or CYP2C18 or CYP2A6 or CYP2D6 or CYP3A4 or CYP3A7-CYP3A51P or LOC101929829 or CYP4F8 or CYP3A7 or CYP2C9 or CYP3A5 or CYP4Z1 or CYP3A43

9. RCR12223, EC 6.2.1.3
   5-oxo-12(R)-hydroxy-eicosa-(8E,10E,14Z)-trienoyl-CoA + AMP + PPi <=> 6,7-dihydro-5-oxo-LTB4 + ATP + CoA  (compartment p)
   Genes: ACSL1 or ACSL4 or ACSBG1 or ACSL5 or ACSL6 or ACSBG2 or SLC27A2 or ACSL3 or MEIKIN

10. RCR10633, EC 1.14.14.1
   5-oxo-(6E)-12-epi-LTB4 + H+ + NADPH <=> 6,7-dihydro-5-oxo-12-epi-LTB4 + NADP+  (mitochondrion)
   Genes: CYP1A1 or CYP1A2 or CYP1B1 or CYP2E1 or CYP2U1 or CYP4X1 or CYP4B1 or CYP2F1 or CYP2S1 or CYP2J2 or CYP19A1 or CYP2A7 or CYP4F12 or CYP4F11 or CYP2C19 or CYP2A13 or CYP2B6 or CYP2C8 or CYP2C18 or CYP2A6 or CYP2D6 or CYP3A4 or CYP3A7-CYP3A51P or LOC101929829 or CYP4F8 or CYP3A7 or CYP2C9 or CYP3A5 or CYP4Z1 or CYP3A43

11. RCR12243, EC 6.2.1.3
   5-oxo-12(S)-hydroxy-eicosa-(8E,10E,14Z)-trienoyl-CoA + AMP + PPi <=> 6,7-dihydro-5-oxo-12-epi-LTB4 + ATP + CoA  (mitochondrion)
   Genes: ACSL1 or ACSL4 or ACSBG1 or ACSL5 or ACSL6 or ACSBG2 or SLC27A2 or ACSL3 or MEIKIN

12. RCR10634, EC 1.14.14.1
   5-oxo-(6E)-12-epi-LTB4 + H+ + NADPH <=> 6,7-dihydro-5-oxo-12-epi-LTB4 + NADP+  (compartment p)
   Genes: CYP1A1 or CYP1A2 or CYP1B1 or CYP2E1 or CYP2U1 or CYP4X1 or CYP4B1 or CYP2F1 or CYP2S1 or CYP2J2 or CYP19A1 or CYP2A7 or CYP4F12 or CYP4F11 or CYP2C19 or CYP2A13 or CYP2B6 or CYP2C8 or CYP2C18 or CYP2A6 or CYP2D6 or CYP3A4 or CYP3A7-CYP3A51P or LOC101929829 or CYP4F8 or CYP3A7 or CYP2C9 or CYP3A5 or CYP4Z1 or CYP3A43

13. RCR12245, EC 6.2.1.3
   5-oxo-12(S)-hydroxy-eicosa-(8E,10E,14Z)-trienoyl-CoA + AMP + PPi <=> 6,7-dihydro-5-oxo-12-epi-LTB4 + ATP + CoA  (compartment p)
   Genes: ACSL1 or ACSL4 or ACSBG1 or ACSL5 or ACSL6 or ACSBG2 or SLC27A2 or ACSL3 or MEIKIN

14. RCR12176, EC 1.13.11.31, 1.13.11.34
   5,6-epoxytetraene + H2O + NADP+ <=> H+ + leukotriene A4 + NADPH + O2  (cytosol)
   Genes: ALOX5 or ALOX12

15. RCR12170, EC 3.3.2.6, 3.4.11.6
   H2O + leukotriene A4 => leukotriene B4  (cytosol)
   Genes: RNPEP or LTA4H
   Evidence: PMID 7918238

16. RCR12209, EC 1.14.13.30
   20-dihydroxy-LTB4 + H+ + NADPH + O2 => 20-trihydroxy-LTB4 + H2O + NADP+  (endoplasmic reticulum)
   Genes: CYP4F3 or CYP4F2 or CYP4F11 or CYP4F22 or CYP4F8

17. RCR12210
   20-COOH-LTB4 + H2O <=> 20-trihydroxy-LTB4  (endoplasmic reticulum)

18. RCR12224, EC 1.3.3.6
   5-oxo-12(R)-hydroxy-eicosa-(8E,10E,14Z)-trienoyl-CoA + O2 => 5-oxo-12(R)-hydroxy-eicosa-(2E,8E,10E,14Z)-tetraenoyl-CoA + H2O2  (mitochondrion)
   Genes: ACOX1 or ACOX3

19. RCR12226, EC 4.2.1.17
   5-oxo-12(R)-hydroxy-eicosa-(2E,8E,10E,14Z)-tetraenoyl-CoA + H2O => 3(S),12(R)-dihydroxy-5-oxo-eicosa-(8E,10E,14Z)-trienoyl-CoA  (mitochondrion)
   Genes: ECHS1 and EHHADH and HADHA

20. RCR12228, EC 1.1.1.35, 1.1.1.211
   3(S),12(R)-dihydroxy-5-oxo-eicosa-(8E,10E,14Z)-trienoyl-CoA + NAD+ => 3,5-dioxo-12(R)-hydroxy-eicosa-(8E,10E,14Z)-trienoyl-CoA + H+ + NADH  (mitochondrion)
   Genes: HSD17B10 and HADH and HADHA

21. RCR12230, EC 2.3.1.16, 1.1.1.211
   3,5-dioxo-12(R)-hydroxy-eicosa-(8E,10E,14Z)-trienoyl-CoA + CoA => 3-oxo-10(R)-hydroxy-octadeca-(6E,8E,12Z)-trienoyl-CoA + acetyl-CoA  (mitochondrion)
   Genes: HADHA and HADHB and ACAA2

22. RCR12232, EC 3.1.2.2
   3-oxo-10(R)-hydroxy-octadeca-(6E,8E,12Z)-trienoyl-CoA + H2O => 3-oxo-10(R)-hydroxy-octadeca-(6E,8E,12Z)-trienoate + CoA  (mitochondrion)
   Genes: ACOT7 or BAAT or ACOT2 or ACOT4 or ACOT1 or ACOT6

23. RCR12225, EC 1.3.3.6
   5-oxo-12(R)-hydroxy-eicosa-(8E,10E,14Z)-trienoyl-CoA + O2 => 5-oxo-12(R)-hydroxy-eicosa-(2E,8E,10E,14Z)-tetraenoyl-CoA + H2O2  (compartment p)
   Genes: ACOX1 or ACOX3

24. RCR12227, EC 4.2.1.17
   5-oxo-12(R)-hydroxy-eicosa-(2E,8E,10E,14Z)-tetraenoyl-CoA + H2O => 3(S),12(R)-dihydroxy-5-oxo-eicosa-(8E,10E,14Z)-trienoyl-CoA  (compartment p)
   Genes: HADHA and ECI2 and EHHADH and ECI1

25. RCR12229, EC 1.1.1.35, 1.1.1.211
   3(S),12(R)-dihydroxy-5-oxo-eicosa-(8E,10E,14Z)-trienoyl-CoA + NAD+ => 3,5-dioxo-12(R)-hydroxy-eicosa-(8E,10E,14Z)-trienoyl-CoA + H+ + NADH  (compartment p)
   Genes: EHHADH and HSD17B4 and ACAA1

26. RCR12231, EC 2.3.1.16
   3,5-dioxo-12(R)-hydroxy-eicosa-(8E,10E,14Z)-trienoyl-CoA + CoA => 3-oxo-10(R)-hydroxy-octadeca-(6E,8E,12Z)-trienoyl-CoA + acetyl-CoA  (compartment p)
   Genes: MYO5B and ACAA1

27. RCR12233, EC 3.1.2.2
   3-oxo-10(R)-hydroxy-octadeca-(6E,8E,12Z)-trienoyl-CoA + H2O => 3-oxo-10(R)-hydroxy-octadeca-(6E,8E,12Z)-trienoate + CoA  (compartment p)
   Genes: ACOT7 or BAAT or ACOT2 or ACOT4 or ACOT1 or ACOT6

28. RCR12246, EC 1.3.3.6
   5-oxo-12(S)-hydroxy-eicosa-(8E,10E,14Z)-trienoyl-CoA + O2 => 5-oxo-12(S)-hydroxy-eicosa-(2E,8E,10E,14Z)-tetraenoyl-CoA + H2O2  (mitochondrion)
   Genes: ACOX1 or ACOX3

29. RCR12248, EC 4.2.1.17
   5-oxo-12(S)-hydroxy-eicosa-(2E,8E,10E,14Z)-tetraenoyl-CoA + H2O => 3(S),12(S)-dihydroxy-5-oxo-eicosa-(8E,10E,14Z)-trienoyl-CoA  (mitochondrion)
   Genes: ECHS1 and EHHADH and HADHA

30. RCR12250, EC 1.1.1.35, 1.1.1.211
   3(S),12(S)-dihydroxy-5-oxo-eicosa-(8E,10E,14Z)-trienoyl-CoA + NAD+ => 3,5-dioxo-12(S)-hydroxy-eicosa-(8E,10E,14Z)-trienoyl-CoA + H+ + NADH  (mitochondrion)
   Genes: HSD17B10 and HADH and HADHA

31. RCR12252, EC 2.3.1.16, 1.1.1.211
   3,5-dioxo-12(S)-hydroxy-eicosa-(8E,10E,14Z)-trienoyl-CoA + CoA => 3-oxo-10(S)-hydroxy-octadeca-(6E,8E,12Z)-trienoyl-CoA + acetyl-CoA  (mitochondrion)
   Genes: HADHA and HADHB and ACAA2

32. RCR12254, EC 3.1.2.2
   3-oxo-10(S)-hydroxy-octadeca-(6E,8E,12Z)-trienoyl-CoA + H2O => 3-oxo-10(S)-hydroxy-octadeca-(6E,8E,12Z)-trienoate + CoA  (mitochondrion)
   Genes: ACOT7 or BAAT or ACOT2 or ACOT4 or ACOT1 or ACOT6

33. RCR12247, EC 1.3.3.6
   5-oxo-12(S)-hydroxy-eicosa-(8E,10E,14Z)-trienoyl-CoA + O2 => 5-oxo-12(S)-hydroxy-eicosa-(2E,8E,10E,14Z)-tetraenoyl-CoA + H2O2  (compartment p)
   Genes: ACOX1 or ACOX3

34. RCR12249, EC 4.2.1.17
   5-oxo-12(S)-hydroxy-eicosa-(2E,8E,10E,14Z)-tetraenoyl-CoA + H2O => 3(S),12(S)-dihydroxy-5-oxo-eicosa-(8E,10E,14Z)-trienoyl-CoA  (compartment p)
   Genes: HADHA and ECI2 and EHHADH and ECI1

35. RCR12251, EC 1.1.1.35, 1.1.1.211
   3(S),12(S)-dihydroxy-5-oxo-eicosa-(8E,10E,14Z)-trienoyl-CoA + NAD+ => 3,5-dioxo-12(S)-hydroxy-eicosa-(8E,10E,14Z)-trienoyl-CoA + H+ + NADH  (compartment p)
   Genes: EHHADH and HSD17B4 and ACAA1

36. RCR12253, EC 2.3.1.16
   3,5-dioxo-12(S)-hydroxy-eicosa-(8E,10E,14Z)-trienoyl-CoA + CoA => 3-oxo-10(S)-hydroxy-octadeca-(6E,8E,12Z)-trienoyl-CoA + acetyl-CoA  (compartment p)
   Genes: MYO5B and ACAA1

37. RCR12255, EC 3.1.2.2
   3-oxo-10(S)-hydroxy-octadeca-(6E,8E,12Z)-trienoyl-CoA + H2O => 3-oxo-10(S)-hydroxy-octadeca-(6E,8E,12Z)-trienoate + CoA  (compartment p)
   Genes: ACOT7 or BAAT or ACOT2 or ACOT4 or ACOT1 or ACOT6

38. RCR12296, EC 1.1.1.184
   10,11-dihydro-12-epi-LTB4 + NADP+ <=> 10,11-dihydro-12-oxo-LTB4 + H+ + NADPH  (cytosol)
   Genes: DHRS4 or CBR1 or CBR3

39. RCR12256, EC 1.1.1.184
   10,11-dihydro-12-oxo-LTB4 + H+ + NADPH => 10,11-dihydro-LTB4 + NADP+  (cytosol)
   Genes: DHRS4 or CBR1 or CBR3

40. RCR12323, EC 1.14.99.1
   arachidonate + H+ + NADPH + 2 O2 => H2O + NADP+ + prostaglandin H2  (cytosol)
   Genes: PTGS2 or PTGS1
   Evidence: PMID 14511332, 1907252

41. RCR13313, EC 5.3.99.3
   prostaglandin H2 => prostaglandin E2  (cytosol)
   Genes: PTGES3 or PTGES or PTGES2

42. RCR12324, EC 1.14.99.1
   arachidonate + H+ + NADPH + 2 O2 => H2O + NADP+ + prostaglandin H2  (endoplasmic reticulum)
   Genes: PTGS2 or PTGS1
   Evidence: PMID 14511332, 1907252

43. RCR13314, EC 5.3.99.5
   prostaglandin H2 => thromboxane A2  (endoplasmic reticulum)
   Genes: TBXAS1
   Evidence: PMID 10903770, 2491846, 7811713

44. RCR12325
   20-OH-LTB4 + O2 => 20-COOH-LTB4 + H2O  (endoplasmic reticulum)

45. RCR13311, EC 1.14.99.1
   arachidonate + 2 O2 => prostaglandin G2  (endoplasmic reticulum)
   Genes: PTGS2 or PTGS1

46. RCR10256, EC 1.14.99.1
   2 H+ + prostaglandin G2 => H2O + prostaglandin H2  (endoplasmic reticulum)
   Genes: PTGS2 or PTGS1

47. RCR13356, EC 1.14.99.1
   dihomo-gamma-linolenate + 2 O2 => prostaglandin G1  (cytosol)
   Genes: PTGS2 or PTGS1

48. RCR20956, EC 1.14.99.1
   2 H+ [cytosol] + prostaglandin G1 [cytosol] <=> H2O [endoplasmic reticulum] + prostaglandin H1 [cytosol]
   Genes: PTGS2 or PTGS1

49. RCR13358, EC 5.3.99.3
   prostaglandin E1 <=> prostaglandin H1  (cytosol)
   Genes: PTGES3 or PTGES or PTGES2

Genes: PTGS2, PTGS1, CYP1A1, CYP1A2, CYP1B1, CYP2E1, CYP2U1, CYP4X1, CYP4B1, CYP2F1, CYP2S1, CYP2J2, CYP19A1, CYP2A7, CYP4F12, CYP4F11, CYP2A13, CYP2B6, CYP2C8, CYP2C18, CYP2A6, CYP2D6, CYP3A4, CYP3A7-CYP3A51P, LOC101929829, CYP4F8, CYP3A7, CYP2C9, CYP3A5, CYP4Z1, CYP3A43, CYP2C19, RNPEP, LTA4H, ALOX5, ALOX12, CYP4F3, CYP4F2, CYP4F22, ACSL1, ACSL4, ACSBG1, ACSL5, ACSL6, ACSBG2, SLC27A2, ACSL3, MEIKIN, ACOX1, ACOX3, ECHS1, EHHADH, HADHA, ECI2, ECI1, HSD17B10, HADH, HSD17B4, ACAA1, HADHB, ACAA2, MYO5B, ACOT7, BAAT, ACOT2, ACOT4, ACOT1, ACOT6, DHRS4, CBR1, CBR3, PTGES3, PTGES, PTGES2, TBXAS1, ADH5, ADH7, ADHFE1, ADH6, ADH4, ADH1B, ADH1C, ADH1A, ALDH2, ALDH9A1, ALDH3A2, ALDH7A1, ALDH1B1

Subsystem: Eicosanoid metabolism